Pathway: Peroxisome - Campylobacter jejuni 32488
KEGG pathway cjz04146
Organism: Campylobacter jejuni 32488 (Prokaryotes > Bacteria > Campylobacterota > Campylobacter)
The steps and any description are KEGG's general ones. This genome's genes are matched to them by orthology.
Class: Cellular Processes > Transport and catabolism

## Genes
* M635_07000: isocitrate dehydrogenase [K00031; EC 1.1.1.42]
* M635_02620: catalase [K03781; EC 1.11.1.6]
* M635_05185: superoxide dismutase [K04564; EC 1.15.1.1]
